Published model iNJ661: Aminosugars metabolism
Organism: Mycobacterium tuberculosis H37Rv
1 reaction and 1 gene.
The model file names no subsystems; reactions are grouped by the subsystem or pathway that their identifiers have in BiGG, VMH, KEGG or MetaCyc, so a group may be only a fragment of its pathway.

1. phosphoacetylglucosamine mutase, EC 5.4.2.3
   N-Acetyl-D-glucosamine 6-phosphate <=> N-Acetyl-D-glucosamine 1-phosphate  (cytosol)
   Genes: mrsA [Rv3441c]